One subsystem of AA7 (Toepfer-Lab/C7-maize-syncom), a genome-scale metabolic model of an organism or community that the file does not name: 3 reactions and 2 genes.
The model file names no subsystems; reactions are grouped by the subsystem or pathway that their identifiers have in BiGG, VMH, KEGG or MetaCyc, so a group may be only a fragment of its pathway.

reaction | equation | compartment | EC | gene rule | PMID
Cellulose synthase  UDP forming | H2O [cytosol] + 4 UDPglucose [cytosol] -> Cellulose (n=4 repeating units) [periplasm] + 4 H+ [cytosol] + 4 UDP [cytosol] | several | - | WP_079229468.1 | -
Endo 1 4 D glucanase cellolose | Cellulose (n=4 repeating units) + H2O -> 2 Cellobiose | periplasm | - | - | -
Beta glucosidase  periplasmic | Cellobiose + H2O -> 2 D-Glucose | periplasm | - | WP_079230477.1 | -

Subsystem: Cell Envelope Biosynthesis, Cellulose Metabolism